44275.5 (emmamglass/PATHGENN): Tryptophan metabolism
Organism: Leptospira interrogans serovar Copenhageni
9 reactions and 13 genes.
The model file names no subsystems; reactions are grouped by the subsystem or pathway that their identifiers have in BiGG, VMH, KEGG or MetaCyc, so a group may be only a fragment of its pathway.
Identifiers like lil:LA_1859 are KEGG genes, often of other species, which seem to stand in for this genome's matching genes.

1. Hydorogen-peroxide:hydrogen-peroxide oxidoreductase, EC 1.11.1.21, 1.11.1.6
   2 3-Hydroxyanthranilate + 4 O2 → 2 O2- + Cinnavalininate + 2 H2O2 + 2 H+  (cytosol)
   Genes: lil:LA_1859 or sauo:BV401_39280

2. 2-Oxoadipate Dehydrogenase Complex, EC 1.2.4.2, 1.8.1.4, 2.3.1.61
   2-Oxoadipate + NAD + CoA ⇌ Glutaryl-CoA + NADH + CO2  (cytosol)
   Genes: lil:LA_1224

3. Indole Acetamide Hydrolase, EC 3.5.1.4
   Indole-3-acetamide + H2O → Indoleacetate + NH3  (cytosol)
   Genes: lagg:B0E33_10030 or pbk:Back11_01900 or fbt:D770_25305 or gsk:KN400_2489 or lil:LA_1333 or lic:LIC_12392

4. Indole-3-acetaldehyde:NAD+ oxidoreductase, EC 1.2.1.3
   H2O + NAD + Indoleacetaldehyde ⇌ NADH + 2 H+ + Indoleacetate  (cytosol)
   Genes: sld:T261_0279 or lic:LIC_12761

5. Tryptamine:Oxygen Oxidoreductase(Deaminating), EC 1.4.3.22, 1.4.3.4, 1.4.3.6
   H2O + O2 + Tryptamine → Indoleacetaldehyde + NH3 + H2O2  (cytosol)
   Genes: cthe:Chro_2389 or grs:C7S20_17155

6. Serotonin Oxidase, EC 1.4.3.4
   Serotonin + H2O + O2 → 5-Hydroxyindoleacetaldehyde + NH3 + H2O2  (cytosol)
   Genes: cthe:Chro_2389 or grs:C7S20_17155

7. 5-Hydroxyindoleacetaldehyde:NAD+ oxidoreductase, EC 1.2.1.3
   H2O + NAD + 5-Hydroxyindoleacetaldehyde ⇌ 5-Hydroxyindoleacetate + NADH + 2 H+  (cytosol)
   Genes: sld:T261_0279 or lic:LIC_12761

8. 3-Hydroxykynurenamine:Oxygen Oxidoreductase(Deaminating)(Flavin-Containing), EC 1.4.3.4
   3-Hydroxykynurenamine + O2 → Quinoline-4,8-diol + NH3 + H2O2  (cytosol)
   Genes: cthe:Chro_2389 or grs:C7S20_17155

9. 5-Hydroxykynurenamine:Oxygen Oxidoreductase(Deaminating)(Flavin-Containing), EC 1.4.3.4
   5-Hydroxykynurenamine + O2 → Quinoline-4,6-diol + NH3 + H2O2  (cytosol)
   Genes: cthe:Chro_2389 or grs:C7S20_17155

Genes: lil:LA_1859, sauo:BV401_39280, lil:LA_1224, lagg:B0E33_10030, pbk:Back11_01900, fbt:D770_25305, gsk:KN400_2489, lil:LA_1333, lic:LIC_12392, cthe:Chro_2389, grs:C7S20_17155, sld:T261_0279, lic:LIC_12761